Generated from BioCyc Pathway/Genome Database (djinnome/ypes214092cyc): polymyxin resistance
Organism: an organism or community that the file does not name
6 reactions and 4 genes.

1. rxn07473, EC 1.1.1.305
   UDP-alpha-D-glucuronate + NAD+ -> UDP-beta-L-threo-pentapyranos-4-ulose + CO2 + NADH  (CCO-CYTOSOL)

2. rxn07474, EC 2.6.1.87
   UDP-beta-L-threo-pentapyranos-4-ulose + L-glutamate -> UDP-4-amino-4-deoxy-beta-L-arabinopyranose + 2-oxoglutarate  (CCO-CYTOSOL)
   Genes: YPO2422

3. rxn07475, EC 2.1.2.13
   UDP-4-amino-4-deoxy-beta-L-arabinopyranose + 10-formyl-tetrahydrofolate -> H+ + UDP-4-deoxy-4-formamido-beta-L-arabinopyranose + tetrahydrofolate  (CCO-CYTOSOL)
   Genes: YPO2420

4. rxn07476, EC 2.4.2.53
   UDP-4-deoxy-4-formamido-beta-L-arabinopyranose + di-trans,octa-cis-undecaprenyl phosphate -> 4-deoxy-4-formamido-alpha-L-arabinopyranosyl ditrans,octacis-undecaprenyl phosphate + UDP  (CCO-CYTOSOL)
   Genes: YPO2421

5. rxn07477
   4-deoxy-4-formamido-alpha-L-arabinopyranosyl ditrans,octacis-undecaprenyl phosphate + H2O -> 4-amino-4-deoxy-alpha-L-arabinopyranosyl ditrans,octacis-undecaprenyl phosphate + formate  (CCO-CYTOSOL)

6. 4-amino-4-deoxy-L-arabinose lipid A transferase, EC 2.4.2.43
   (KDO)2-lipid A + 2 4-amino-4-deoxy-alpha-L-arabinopyranosyl ditrans,octacis-undecaprenyl phosphate -> 4'-alpha-L-Ara4N-alpha-Kdo-(2->4)-alpha-Kdo-(2->6)-[P4'-alpha-L-ara4N]-lipid A + 2 di-trans,octa-cis-undecaprenyl phosphate  (CCO-CYTOSOL)
   Genes: YPO2418